Glycine, serine and threonine metabolism in Mycoplasma pulmonis (strain UAB CTIP)
Subsystem of Path2Models BMID000000140323, a genome-scale metabolic model of Mycoplasma pulmonis (strain UAB CTIP). It holds 5 reactions and 4 genes.
The model assigns no subsystems; reactions are grouped by the KEGG pathway of their KEGG reaction, so a group may be only a fragment of its pathway. Arrows are two-way because the pipeline did not curate directions.

- 3-phospho-D-glycerate <=> 2-phospho-D-glycerate in the intracellular. 2-Phospho-D-glycerate 2,3-phosphomutase (EC 5.4.2.1, 5.4.2.4), encoded by MYPU_4590.
- H(+) + NADH(2-) + lipoylprotein <=> dihydrolipoylprotein + NAD(+) in the intracellular. dihydrolipoylprotein:NAD+ oxidoreductase (EC 1.8.1.4), encoded by MYPU_0210 or MYPU_7610.
- NH4(+) + dihydrolipoylprotein + (6R)-5,10-methylenetetrahydrofolate <=> (6S)-5,6,7,8-tetrahydrofolate + S(8)-aminomethyldihydrolipoylprotein in the intracellular. S-aminomethyldihydrolipoylprotein:(6S)-tetrahydrofolate aminomethyltransferase (ammonia-forming) (EC 2.1.2.10), encoded by MYPU_3390.
- (6R)-5,10-methylenetetrahydrofolate + H2O + glycine <=> L-serine + (6S)-5,6,7,8-tetrahydrofolate in the intracellular. 5,10-Methylenetetrahydrofolate:glycine hydroxymethyltransferase (EC 2.1.2.1), encoded by MYPU_3390.
- L-serine + glyoxylate <=> glycine + 3-hydroxypyruvate in the intracellular. L-Serine:glyoxylate aminotransferase (EC 2.6.1.45), encoded by MYPU_3390.